One subsystem of AGORA2 Bacteroides cellulosilyticus WH2, a genome-scale metabolic model of Bacteroides cellulosilyticus WH2, version 2.01: 19 reactions and 47 genes.

- glycogen, structure 2 (glycogenin-1,6-{7[1,4-Glc], 4[1,4-Glc]}) + 8 H2O → 8 D-glucose + glycogen, structure 4 (glycogenin-1,6-{2[1,4-Glc], [1,4-Glc]}) in the periplasm. Alpha-Amylase, Extracellular (Glygn2 -> Glygn4), periplasmatic, no gene assigned.
- glycogen, structure 4 (glycogenin-1,6-{2[1,4-Glc], [1,4-Glc]}) + H2O → D-glucose + glycogen, structure 5 (glycogenin-2[1,4-Glc]) in the periplasm. Oligo-1, 6-Glucosidase (Glygn4 -> Glygn5), Extracellular, periplasmatic, no gene assigned.
- glycogen, structure 5 (glycogenin-2[1,4-Glc]) + H2O → Tyr-194 of apo-glycogenin protein (primer for glycogen synthesis) + Maltose in the periplasm. Glucoamylase, Extracellular (Glygn5 -> Malt), periplasmatic, no gene assigned.
- Amylopectin, 900 repeat units + 299 H2O → 300 maltotriose in the periplasm. Amylopectin hydrolysis, periplasmatic, no gene assigned.
- amylose (n=300 repeat units, alpha-1,4-glc) + 199 H2O → 100 D-glucose + 100 Maltose in the periplasm. amylose hydrolysis by alpha-1,4-amylase, periplasmatic, no gene assigned.
- cellobiose + H2O → 2 D-glucose in the cytosol. 1,4-beta-D-Glucan glucohydrolase (EC 3.2.1.21), encoded by BWH2_RS0109540 or BWH2_RS0100155 or BWH2_RS0113730 or BWH2_RS0126515 or BWH2_RS0104220 or BWH2_RS0104215 or BWH2_RS0121245 or BWH2_RS0112005 or BWH2_RS0100875 or BWH2_RS0105510 or BWH2_RS0101430 or BWH2_RS0125395 or BWH2_RS0104240 or BWH2_RS0100140 or BWH2_RS0103765 or BWH2_RS0111805 or BWH2_RS0103050 or BWH2_RS0111770 or BWH2_RS0102090 or BWH2_RS0105775 or BWH2_RS0124765 or BWH2_RS0112390 or BWH2_RS0122525 or BWH2_RS0104355 or BWH2_RS0105925.
- H2O + alpha-Methyl-D-glucoside ⇌ D-glucose + methanol in the cytosol. beta-glucosidase (methyl-alpha-D-glucoside) (EC 3.2.1.21), encoded by BWH2_RS0104215 or BWH2_RS0104220 or BWH2_RS0126515 or BWH2_RS0113730 or BWH2_RS0109540 or BWH2_RS0100155 or BWH2_RS0101430 or BWH2_RS0125395 or BWH2_RS0104240 or BWH2_RS0105510 or BWH2_RS0100875 or BWH2_RS0121245 or BWH2_RS0112005 or BWH2_RS0111805 or BWH2_RS0111770 or BWH2_RS0103050 or BWH2_RS0102090 or BWH2_RS0103765 or BWH2_RS0100140 or BWH2_RS0104355 or BWH2_RS0122525 or BWH2_RS0105925 or BWH2_RS0112390 or BWH2_RS0105775 or BWH2_RS0124765.
- H2O + beta-Methylglucoside ⇌ D-glucose + methanol in the cytosol. beta-glucosidase (EC 3.2.1.21), encoded by BWH2_RS0105775 or BWH2_RS0124765 or BWH2_RS0105925 or BWH2_RS0122525 or BWH2_RS0104355 or BWH2_RS0112390 or BWH2_RS0103765 or BWH2_RS0100140 or BWH2_RS0111770 or BWH2_RS0111805 or BWH2_RS0102090 or BWH2_RS0103050 or BWH2_RS0100875 or BWH2_RS0121245 or BWH2_RS0112005 or BWH2_RS0125395 or BWH2_RS0101430 or BWH2_RS0104240 or BWH2_RS0105510 or BWH2_RS0113730 or BWH2_RS0109540 or BWH2_RS0100155 or BWH2_RS0104215 or BWH2_RS0104220 or BWH2_RS0126515.
- Maltose + phosphate ⇌ beta D-Glucose 1-phosphate + D-glucose in the cytosol. Maltose phosphorylase (EC 2.4.1.8), encoded by (BWH2_RS0117070 or BWH2_RS0118430) and (BWH2_RS0118430 or BWH2_RS0117070).
- phosphate + Trehalose ⇌ beta D-Glucose 1-phosphate + D-glucose in the cytosol. alpha,alpha-Trehalose:orthophosphate beta-D-glucosyltransferase (EC 2.4.1.64), encoded by (BWH2_RS0118430 or BWH2_RS0117070) and (BWH2_RS0118430 or BWH2_RS0117070).
- Glycogen + phosphate → D-Glucose 1-phosphate in the cytosol. glycogen phosphorylase, encoded by BWH2_RS0117640.
- H2O + maltotriose → D-glucose + Maltose in the cytosol. Maltodextrin Glucosidase (Maltotriose) (EC 3.2.1.20), no gene assigned.
- Maltose + maltotriose → D-glucose + Maltotetraose in the cytosol. Amylomaltase (maltotriose) (EC 2.4.1.25), encoded by BWH2_RS0115080.
- Maltose + Maltotetraose → D-glucose + maltopentaose in the cytosol. Amylomaltase (maltotetraose) (EC 2.4.1.25), encoded by BWH2_RS0115080.
- Maltose + maltopentaose → D-glucose + Maltohexaose in the cytosol. Amylomaltase (maltopentaose) (EC 2.4.1.25), encoded by BWH2_RS0115080.
- Maltose + Maltohexaose → D-glucose + maltoheptaose in the cytosol. Amylomaltase (maltohexaose) (EC 2.4.1.25), encoded by BWH2_RS0115080.
- H2O + Maltose → 2 D-glucose in the cytosol. Alpha-Glucosidase (EC 3.2.1.20), encoded by (BWH2_RS0124610 or BWH2_RS0112575 or BWH2_RS0112635 or BWH2_RS0121190 or BWH2_RS0100725 or BWH2_RS0102785 or BWH2_RS0118890 or BWH2_RS0122280 or BWH2_RS0105115) or (BWH2_RS0103450 or BWH2_RS0118885 or BWH2_RS0118880 or BWH2_RS0105110 or BWH2_RS0121215 or BWH2_RS0102495).
- Acetyl-CoA + Maltose ⇌ Acetyl-maltose + CoA in the cytosol. maltose O-acetyltransferase (EC 2.3.1.79), encoded by BWH2_RS0123415 or BWH2_RS0112825 or BWH2_RS0107200.
- 399 H2O + pullulan (n=1200 repeat units, alpha-1,4 and alph-1,6 bounds) → 400 maltotriose in the periplasm. pullulane hydrolysis by alpha-1,6 pullulanase and alpha-amylase, periplasmatic, no gene assigned.

Genes: BWH2_RS0115080, BWH2_RS0109540, BWH2_RS0100155, BWH2_RS0113730, BWH2_RS0126515, BWH2_RS0104220, BWH2_RS0104215, BWH2_RS0121245, BWH2_RS0112005, BWH2_RS0100875, BWH2_RS0105510, BWH2_RS0101430, BWH2_RS0125395, BWH2_RS0104240, BWH2_RS0100140, BWH2_RS0103765, BWH2_RS0111805, BWH2_RS0103050, BWH2_RS0111770, BWH2_RS0102090, BWH2_RS0105775, BWH2_RS0124765, BWH2_RS0112390, BWH2_RS0122525, BWH2_RS0104355, BWH2_RS0105925, BWH2_RS0117640, BWH2_RS0124610, BWH2_RS0112575, BWH2_RS0112635, BWH2_RS0121190, BWH2_RS0100725, BWH2_RS0102785, BWH2_RS0118890, BWH2_RS0122280, BWH2_RS0105115, BWH2_RS0103450, BWH2_RS0118885, BWH2_RS0118880, BWH2_RS0105110, BWH2_RS0121215, BWH2_RS0102495, BWH2_RS0123415, BWH2_RS0112825, BWH2_RS0107200, BWH2_RS0117070, BWH2_RS0118430

Subsystem: Starch and sucrose metabolism